Model Exported from COBRA Toolbox (emilpaulitz/PCM): porphyrin and chlorophyll metabolism
Organism: an organism or community that the file does not name
59 reactions and 27 genes.

- O2, oxygen + 2 H+, proton + Coproporphyrinogen_III -> 2 H2O, water + Protoporphyrinogen_IX + 2 CO2, carbon dioxide in the chloroplast. coproporphyrinogen III oxidase d0 (EC 1.3.3.3), encoded by ATAre_2_1G12360.
- H2O, water + Adenosine 5-triphosphate + Magnesium_cation + Protoporphyrin -> Adenosine 5-diphosphate + Orthophosphate + 3 H+, proton + Magnesium_protoporphyrin in the chloroplast. Mg-protoporphyrin IX magnesio-lyase d0 (EC 6.6.1.1), encoded by ATAre_2_1G17310 and ATAre_2_4G25940 and ATAre_2_5G21380.
- Adenosine 5-diphosphate + Orthophosphate + 3 H+, proton + Magnesium_protoporphyrin -> H2O, water + Adenosine 5-triphosphate + Magnesium_cation + Protoporphyrin in the chloroplast. Mg-protoporphyrin_IX_magnesio-lyase_d0 (reversible) (EC 6.6.1.1), encoded by ATAre_2_1G17310 and ATAre_2_4G25940 and ATAre_2_5G21380.
- H2O, water + Adenosine 5-triphosphate + Magnesium_cation + Protoporphyrin -> Adenosine 5-diphosphate + Orthophosphate + 3 H+, proton + Magnesium_protoporphyrin in the chloroplast. Mg-protoporphyrin IX magnesio-lyase d0 (EC 6.6.1.1), encoded by ATAre_2_1G17310 and ATAre_2_5G21380 and ATAre_2_5G44600.
- Adenosine 5-diphosphate + Orthophosphate + 3 H+, proton + Magnesium_protoporphyrin -> H2O, water + Adenosine 5-triphosphate + Magnesium_cation + Protoporphyrin in the chloroplast. Mg-protoporphyrin_IX_magnesio-lyase_d0 (reversible) (EC 6.6.1.1), encoded by ATAre_2_1G17310 and ATAre_2_5G21380 and ATAre_2_5G44600.
- 2 H2O, water + 4 Fe3+ -> O2, oxygen + 4 H+, proton + 4 Fe2+ in the chloroplast. Fe(II):oxygen oxidoreductase; (reversible), encoded by ATAre_2_2G39120.
- O2, oxygen + 2 H+, proton + Coproporphyrinogen_III -> 2 H2O, water + Protoporphyrinogen_IX + 2 CO2, carbon dioxide in the chloroplast. coproporphyrinogen III oxidase d0 (EC 1.3.3.3), encoded by ATAre_2_4G13400.
- 2 H2O, water + 4 Fe3+ -> O2, oxygen + 4 H+, proton + 4 Fe2+ in the chloroplast. Fe(II):oxygen oxidoreductase; (reversible), encoded by ATAre_2_3G19880.
- Nicotinamide adenine dinucleotide phosphate - reduced + O2, oxygen + H+, proton + Magnesium protoporphyrin monomethyl ester -> H2O, water + Nicotinamide adenine dinucleotide phosphate + 13(1)-Hydroxy-magnesium-protoporphyrin IX 13-monomethyl ester in the chloroplast. magnesium-protoporphyrin IX monomethyl ester (oxidative) cyclase (EC 1.14.13.81), encoded by ATAre_2_3G52000.
- 2 H2O, water + 4 Fe3+ -> O2, oxygen + 4 H+, proton + 4 Fe2+ in the chloroplast. Fe(II):oxygen oxidoreductase; (reversible), encoded by ATAre_2_3G51220.
- Nicotinamide adenine dinucleotide phosphate - reduced + O2, oxygen + H+, proton + 13(1)-Hydroxy-magnesium-protoporphyrin IX 13-monomethyl ester -> 2 H2O, water + Nicotinamide adenine dinucleotide phosphate + 13(1)-Oxo-magnesium-protoporphyrin IX 13-monomethyl ester in the chloroplast. magnesium-protoporphyrin IX monomethyl ester (oxidative) cyclase (EC 1.14.13.81), encoded by ATAre_2_3G52000.
- 2 H2O, water + 4 Fe3+ -> O2, oxygen + 4 H+, proton + 4 Fe2+ in the chloroplast. Fe(II):oxygen oxidoreductase; (reversible), encoded by ATAre_2_5G10650.
- Nicotinamide adenine dinucleotide phosphate - reduced + O2, oxygen + 13(1)-Oxo-magnesium-protoporphyrin IX 13-monomethyl ester -> 2 H2O, water + Nicotinamide adenine dinucleotide phosphate + Divinylprotochlorophyllide in the chloroplast. magnesium-protoporphyrin IX monomethyl ester (oxidative) cyclase (EC 1.14.13.81), encoded by ATAre_2_3G52000.
- H2O, water + 4 Porphobilinogen -> Hydroxymethylbilane + 4 Ammonia in the chloroplast. uroporphyrinogen I synthetase d0 (EC 2.5.1.61), encoded by ATAre_2_5G16970.
- Hydroxymethylbilane -> H2O, water + Uroporphyrinogen_III in the chloroplast. URO-synthase_d0 (EC 4.2.1.75), encoded by ATAre_2_2G25770.
- H2O, water + Uroporphyrinogen_III -> Hydroxymethylbilane in the chloroplast. URO-synthase_d0 (reversible) (EC 4.2.1.75), encoded by ATAre_2_2G25770.
- 4 H+, proton + Uroporphyrinogen_III -> Coproporphyrinogen_III + 4 CO2, carbon dioxide in the chloroplast. uroporphyrinogen III decarboxylase d0 (EC 4.1.1.37), encoded by ATAre_2_2G39330.
- 4 H+, proton + Uroporphyrinogen_III -> Coproporphyrinogen_III + 4 CO2, carbon dioxide in the chloroplast. uroporphyrinogen III decarboxylase d0 (EC 4.1.1.37), encoded by ATAre_2_3G23930.
- Nicotinamide adenine dinucleotide phosphate - reduced + 3 H+, proton + Divinylprotochlorophyllide -> Nicotinamide adenine dinucleotide phosphate + Divinyl chlorophyllide a in the chloroplast. chlorophyllide-a:NADP+ 7,8-oxidoreductase (reversible) (EC 1.3.1.33), encoded by ATAre_2_4G34330.
- Nicotinamide adenine dinucleotide phosphate - reduced + Divinyl chlorophyllide a -> Nicotinamide adenine dinucleotide phosphate + H+, proton + Chlorophyllide a in the chloroplast. chlorophyllide-a:NADP+ oxidoreductase (EC 1.3.1.75), encoded by ATAre_2_5G26120.
- Nicotinamide adenine dinucleotide - reduced + H+, proton + Chlorophyllide_b -> 7(1)-Hydroxychlorophyllide_a + Nicotinamide adenine dinucleotide in the chloroplast. chlorophyllide_b_reductase_d0 (reversible) (EC 1.1.1.294), encoded by ATAre_2_5G13700.
- 7(1)-Hydroxychlorophyllide_a + Nicotinamide adenine dinucleotide -> Nicotinamide adenine dinucleotide - reduced + H+, proton + Chlorophyllide_b in the chloroplast. chlorophyllide b reductase d0 (EC 1.1.1.294), encoded by ATAre_2_5G13700.
- Nicotinamide adenine dinucleotide phosphate - reduced + H+, proton + Chlorophyllide_b -> Nicotinamide adenine dinucleotide phosphate + 7(1)-Hydroxychlorophyllide_a in the chloroplast. chlorophyllide_b_reductase_d0 (reversible) (EC 1.1.1.294), encoded by ATAre_2_5G13700.
- Nicotinamide adenine dinucleotide phosphate + 7(1)-Hydroxychlorophyllide_a -> Nicotinamide adenine dinucleotide phosphate - reduced + H+, proton + Chlorophyllide_b in the chloroplast. chlorophyllide b reductase d0 (EC 1.1.1.294), encoded by ATAre_2_5G13700.
- H+, proton + Chlorophyllide a + [PR010401] Phytyl_diphosphate -> Diphosphate, Pyrophosphate + [PR010401] Chlorophyll_a in the chloroplast. chlorophyll synthase (EC 2.5.1.62), encoded by ATAre_2_3G47040.
- Diphosphate, Pyrophosphate + [PR010401] Chlorophyll_a -> H+, proton + Chlorophyllide a + [PR010401] Phytyl_diphosphate in the chloroplast. chlorophyll synthase (reversible) (EC 2.5.1.62), encoded by ATAre_2_3G47040.
- 2 H+, proton + [PR010401] Phytyl_diphosphate + Chlorophyllide_b -> Diphosphate, Pyrophosphate + [PR010401] Chlorophyll_b in the chloroplast. chlorophyll synthase (EC 2.5.1.62), encoded by ATAre_2_3G47040.
- Diphosphate, Pyrophosphate + [PR010401] Chlorophyll_b -> 2 H+, proton + [PR010401] Phytyl_diphosphate + Chlorophyllide_b in the chloroplast. chlorophyll synthase (reversible) (EC 2.5.1.62), encoded by ATAre_2_3G47040.
- O2, oxygen + 4 H+, proton + 4 Fe2+ -> 2 H2O, water + 4 Fe3+ in the chloroplast. Fe(II):oxygen oxidoreductase;, encoded by ATAre_2_2G39120.
- O2, oxygen + 4 H+, proton + 4 Fe2+ -> 2 H2O, water + 4 Fe3+ in the chloroplast. Fe(II):oxygen oxidoreductase;, encoded by ATAre_2_3G19880.
- O2, oxygen + 4 H+, proton + 4 Fe2+ -> 2 H2O, water + 4 Fe3+ in the chloroplast. Fe(II):oxygen oxidoreductase;, encoded by ATAre_2_3G51220.
- O2, oxygen + 4 H+, proton + 4 Fe2+ -> 2 H2O, water + 4 Fe3+ in the chloroplast. Fe(II):oxygen oxidoreductase;, encoded by ATAre_2_5G10650.
- Heme + 2 H+, proton -> Protoporphyrin + Fe2+ in the chloroplast. protoheme ferro-lyase (protoporphyrin-forming) (reversible), encoded by ATAre_2_5G32520.
- Protoporphyrin + Fe2+ -> Heme + 2 H+, proton in the chloroplast. protoheme ferro-lyase (protoporphyrin-forming), encoded by ATAre_2_5G32520.
- Nicotinamide adenine dinucleotide phosphate - reduced + H+, proton + Protochlorophyllide -> Nicotinamide adenine dinucleotide phosphate + Chlorophyllide a in the chloroplast. Chlorophyllide-a:NADP+ 7,8-oxidoreductase (reversible) (EC 1.3.1.33), encoded by ATAre_2_4G34330.
- Nicotinamide adenine dinucleotide phosphate + Chlorophyllide a -> Nicotinamide adenine dinucleotide phosphate - reduced + H+, proton + Protochlorophyllide in the chloroplast. Chlorophyllide-a:NADP+ 7,8-oxidoreductase (EC 1.3.1.33), encoded by ATAre_2_4G34330.
- Nicotinamide adenine dinucleotide phosphate - reduced + H+, proton + Protochlorophyllide -> Nicotinamide adenine dinucleotide phosphate + Chlorophyllide a in the chloroplast. Chlorophyllide-a:NADP+ 7,8-oxidoreductase (reversible) (EC 1.3.1.33), encoded by ATAre_2_5G52500.
- Nicotinamide adenine dinucleotide phosphate + Chlorophyllide a -> Nicotinamide adenine dinucleotide phosphate - reduced + H+, proton + Protochlorophyllide in the chloroplast. Chlorophyllide-a:NADP+ 7,8-oxidoreductase (EC 1.3.1.33), encoded by ATAre_2_5G52500.
- Nicotinamide adenine dinucleotide phosphate - reduced + H+, proton + L-Glutamyl-tRNA(Glu) -> Nicotinamide adenine dinucleotide phosphate + S-4-Amino-5-oxopentanoate + tRNA(Glu) in the chloroplast. L-glutamate-semialdehyde: NADP+ oxidoreductase(L-glutamyl-tRNA(Glu)-forming) (EC 1.2.1.70), no gene assigned.
- S-4-Amino-5-oxopentanoate -> 5-Aminolevulinate in the chloroplast. (S)-4-Amino-5-oxopentanoate 4,5-aminomutase (EC 5.4.3.8), encoded by ATAre_2_3G44080.
- 2 5-Aminolevulinate -> 2 H2O, water + H+, proton + Porphobilinogen in the chloroplast. porphobilinogen synthase (EC 4.2.1.24), encoded by ATAre_2_1G61870.
- Nicotinamide adenine dinucleotide phosphate + H+, proton + Chlorophyllide a -> Nicotinamide adenine dinucleotide phosphate - reduced + Divinyl chlorophyllide a in the chloroplast. chlorophyllide-a:NADP+ oxidoreductase (reversible) (EC 1.3.1.75), encoded by ATAre_2_5G26120.
- Nicotinamide adenine dinucleotide phosphate + Divinyl chlorophyllide a -> Nicotinamide adenine dinucleotide phosphate - reduced + 3 H+, proton + Divinylprotochlorophyllide in the chloroplast. chlorophyllide-a:NADP+ 7,8-oxidoreductase (EC 1.3.1.33), encoded by ATAre_2_4G34330.
- Nicotinamide adenine dinucleotide phosphate - reduced + 3 H+, proton + Divinylprotochlorophyllide -> Nicotinamide adenine dinucleotide phosphate + Divinyl chlorophyllide a in the chloroplast. chlorophyllide-a:NADP+ 7,8-oxidoreductase (reversible) (EC 1.3.1.33), encoded by ATAre_2_5G52500.
- Nicotinamide adenine dinucleotide phosphate + Divinyl chlorophyllide a -> Nicotinamide adenine dinucleotide phosphate - reduced + 3 H+, proton + Divinylprotochlorophyllide in the chloroplast. chlorophyllide-a:NADP+ 7,8-oxidoreductase (EC 1.3.1.33), encoded by ATAre_2_5G52500.
- Nicotinamide adenine dinucleotide phosphate - reduced + H+, proton + Divinylprotochlorophyllide -> Nicotinamide adenine dinucleotide phosphate + Protochlorophyllide in the chloroplast. chlorophyllide-a:NADP+ oxidoreductase (EC 1.3.1.75), encoded by ATAre_2_5G26120.
- Nicotinamide adenine dinucleotide phosphate - reduced + O2, oxygen + H+, proton + Chlorophyllide a -> H2O, water + Nicotinamide adenine dinucleotide phosphate + 7(1)-Hydroxychlorophyllide_a in the chloroplast. chlorophyllide-a,NADPH:oxygen 7(1)-oxidoreductase (hydroxylating) (EC 1.14.13.122), encoded by ATAre_2_1G42390.
- Nicotinamide adenine dinucleotide phosphate - reduced + O2, oxygen + H+, proton + 7(1)-Hydroxychlorophyllide_a -> 2 H2O, water + Nicotinamide adenine dinucleotide phosphate + Chlorophyllide_b in the chloroplast. 7(1)-hydroxychlorophyllide-a,NADPH:oxygen 7(1)-oxidoreductase (EC 1.14.13.122), encoded by ATAre_2_1G42390.
- 2 Nicotinamide adenine dinucleotide phosphate - reduced + 2 O2, oxygen + 2 H+, proton + Chlorophyllide a -> 3 H2O, water + 2 Nicotinamide adenine dinucleotide phosphate + Chlorophyllide_b in the chloroplast. chlorophyllide-a oxygenase (EC 1.14.13.122), encoded by ATAre_2_1G42390.
- S-4-Amino-5-oxopentanoate -> 5-Aminolevulinate in the chloroplast. (S)-4-Amino-5-oxopentanoate 4,5-aminomutase (EC 5.4.3.8), encoded by ATAre_2_5G61620.
- Nicotinamide adenine dinucleotide phosphate + S-4-Amino-5-oxopentanoate + tRNA(Glu) -> Nicotinamide adenine dinucleotide phosphate - reduced + H+, proton + L-Glutamyl-tRNA(Glu) in the chloroplast. L-glutamate-semialdehyde: NADP+ oxidoreductase(L-glutamyl-tRNA(Glu)-forming) (reversible) (EC 1.2.1.70), no gene assigned.
- Adenosine 5-triphosphate + Glutamate + tRNA(Glu) -> Adenosine 5-monophosphate + Diphosphate, Pyrophosphate + L-Glutamyl-tRNA(Glu) in the chloroplast. glutamate-tRNA synthetase (EC 6.1.1.17), no gene assigned.
- Nicotinamide adenine dinucleotide - reduced + [PR010401] Chlorophyll_b -> 7(1)-Hydroxychlorophyll_a + Nicotinamide adenine dinucleotide in the chloroplast. chlorophyllide_b_reductase_d0 (reversible) (EC 1.1.1.294), encoded by ATAre_2_5G13700.
- 7(1)-Hydroxychlorophyll_a + Nicotinamide adenine dinucleotide -> Nicotinamide adenine dinucleotide - reduced + [PR010401] Chlorophyll_b in the chloroplast. chlorophyllide b reductase d0 (EC 1.1.1.294), encoded by ATAre_2_5G13700.
- Nicotinamide adenine dinucleotide phosphate - reduced + [PR010401] Chlorophyll_b -> Nicotinamide adenine dinucleotide phosphate + 7(1)-Hydroxychlorophyll_a in the chloroplast. chlorophyllide_b_reductase_d0 (reversible) (EC 1.1.1.294), encoded by ATAre_2_5G13700.
- Nicotinamide adenine dinucleotide phosphate + 7(1)-Hydroxychlorophyll_a -> Nicotinamide adenine dinucleotide phosphate - reduced + [PR010401] Chlorophyll_b in the chloroplast. chlorophyllide b reductase d0 (EC 1.1.1.294), encoded by ATAre_2_5G13700.
- 3 O2, oxygen + Protoporphyrinogen_IX -> 3 Hydrogen peroxide + Protoporphyrin in the chloroplast. protoporphyrinogen-IX:oxygen oxidoreductase (EC 1.3.3.4), encoded by ATAre_2_4G11760.
- Magnesium_protoporphyrin + S-Adenosylmethionine -> Magnesium protoporphyrin monomethyl ester + Adenosylhomocysteine in the chloroplast. S-adenosyl-L-methionine:magnesium-protoporphyrin-IX O-methyltransferase (EC 2.1.1.11), encoded by ATAre_2_4G31880.
- Magnesium protoporphyrin monomethyl ester + Adenosylhomocysteine -> Magnesium_protoporphyrin + S-Adenosylmethionine in the chloroplast. S-adenosyl-L-methionine:magnesium-protoporphyrin-IX O-methyltransferase (reversible) (EC 2.1.1.11), encoded by ATAre_2_4G31880.